A KEGG organism pathway
Organism: Athene cunicularia (burrowing owl) (Eukaryotes > Animals > Birds > Strigiformes)
Derived from the reference map by orthology, which does not show that the pathway is active here.
Only part of this genome's gene assignments is listed here. (part 12 of 12)

## Further reactions
- GA2 <=> Lactosylceramide. GA2 + H2O <=> Lactosylceramide + N-Acetyl-D-galactosamine (R03492, EC 3.2.1.52). Catalysed by hexosaminidase: HEXA, HEXB.
- trans-3-Chloroacrylic acid <=> trans-3-Chloroallyl aldehyde. trans-3-Chloroallyl aldehyde + H2O <=> trans-3-Chloroacrylic acid + 2 H+ (R05237, EC 1.2.1.3). Catalysed by aldehyde dehydrogenase (NAD+): ALDH2, ALDH3A2.
- trans-3-Chloroallyl aldehyde <=> trans-3-Chloro-2-propene-1-ol. trans-3-Chloro-2-propene-1-ol + NAD+ <=> trans-3-Chloroallyl aldehyde + NADH + H+ (R05233, EC 1.1.1.1). Catalysed by S-(hydroxymethyl)glutathione dehydrogenase / alcohol dehydrogenase: 113479541.
- cis-3-Chloroacrylic acid <=> cis-3-Chloroallyl aldehyde. cis-3-Chloroallyl aldehyde + H2O <=> cis-3-Chloroacrylic acid + 2 H+ (R05238, EC 1.2.1.3). Catalysed by aldehyde dehydrogenase (NAD+): ALDH2, ALDH3A2.
- cis-3-Chloroallyl aldehyde <=> cis-3-Chloro-2-propene-1-ol. cis-3-Chloro-2-propene-1-ol + NAD+ <=> cis-3-Chloroallyl aldehyde + NADH + H+ (R05234, EC 1.1.1.1). Catalysed by S-(hydroxymethyl)glutathione dehydrogenase / alcohol dehydrogenase: 113479541.
- Chloroacetic acid <=> Chloroacetaldehyde. Chloroacetaldehyde + NAD+ + H2O <=> Chloroacetic acid + NADH + H+ (R05286, EC 1.2.1.3). Catalysed by aldehyde dehydrogenase (NAD+): ALDH2, ALDH3A2.
- cis-2-Chloro-4-carboxymethylenebut-2-en-1,4-olide <=> 2-Chloromaleylacetate. cis-2-Chloro-4-carboxymethylenebut-2-en-1,4-olide + H2O <=> 2-Chloromaleylacetate (R05511, EC 3.1.1.45). Catalysed by carboxymethylenebutenolidase: 113477210.
- 1-Phosphatidyl-1D-myo-inositol 3,5-bisphosphate <=> 1-Phosphatidyl-1D-myo-inositol 3-phosphate. ATP + 1-Phosphatidyl-1D-myo-inositol 3-phosphate <=> ADP + 1-Phosphatidyl-1D-myo-inositol 3,5-bisphosphate (R05802, EC 2.7.1.150). Catalysed by 1-phosphatidylinositol-3-phosphate 5-kinase: PIKFYVE (113482503).
- Sialyl-Tn antigen <=> Tn antigen. CMP-N-acetylneuraminate + Tn antigen <=> CMP + Sialyl-Tn antigen (R05911, EC 2.4.3.3). Catalysed by alpha-N-acetylgalactosaminide alpha-2,6-sialyltransferase (sialyltransferase 7A): ST6GALNAC1.
- GT1aalpha <=> GD1a. CMP-N-acetylneuraminate + GD1a <=> CMP + GT1aalpha (R05945). Catalysed by N-acetylgalactosaminide alpha-2,6-sialyltransferase (sialyltransferase 7F): ST6GALNAC6 (113486385).
- GQ1balpha <=> GT1b. CMP-N-acetylneuraminate + GT1b <=> CMP + GQ1balpha (R05951). Catalysed by N-acetylgalactosaminide alpha-2,6-sialyltransferase (sialyltransferase 7F): ST6GALNAC6.
- GD1a <=> GM1b. CMP-N-acetylneuraminate + GM1b <=> CMP + GD1a (R05959, EC 2.4.3.7). Catalysed by N-acetylgalactosaminide alpha-2,6-sialyltransferase (sialyltransferase 7C): ST6GALNAC3; N-acetylgalactosaminide alpha-2,6-sialyltransferase (sialyltransferase 7D): ST6GALNAC4; N-acetylgalactosaminide alpha-2,6-sialyltransferase (sialyltransferase 7E): ST6GALNAC5 (113482636); N-acetylgalactosaminide alpha-2,6-sialyltransferase (sialyltransferase 7F): ST6GALNAC6.
- Forssman antigen <=> Globoside. UDP-N-acetyl-D-galactosamine + Globoside <=> UDP + Forssman antigen (R05965, EC 2.4.1.88). Catalysed by globoside alpha-N-acetylgalactosaminyltransferase: GBGT1.
- Forssman antigen <=> Globoside. H2O + Forssman antigen <=> N-Acetyl-D-galactosamine + Globoside (R05966, EC 3.2.1.49). Catalysed by alpha-N-acetylgalactosaminidase: NAGA (113491563).
- Sialyl-3-paragloboside <=> IV3NeuAc,III3Fuc-nLc4Cer. GDP-L-fucose + Sialyl-3-paragloboside <=> GDP + IV3NeuAc,III3Fuc-nLc4Cer (R06075, EC 2.4.1.65, 2.4.1.-). Catalysed by galactoside 3(4)-fucosyltransferase 3: 113489486; galactoside alpha-1,3-fucosyltransferase 4: FUT4; galactoside alpha-1,3-fucosyltransferase 7: FUT7 (113486487).
- Fuc-Lc4Cer <=> Lc4Cer. GDP-L-fucose + Lc4Cer <=> GDP + Fuc-Lc4Cer (R06155, EC 2.4.1.65). Catalysed by galactoside 3(4)-fucosyltransferase 3: 113489486.
- Type IA glycolipid <=> ALeb glycolipid. GDP-L-fucose + Type IA glycolipid <=> GDP + ALeb glycolipid (R06162, EC 2.4.1.65). Catalysed by galactoside 3(4)-fucosyltransferase 3: 113489486.
- Type IA glycolipid <=> IV2Fuc-Lc4Cer. UDP-N-acetyl-D-galactosamine + IV2Fuc-Lc4Cer <=> UDP + Type IA glycolipid (R06167, EC 2.4.1.40). Catalysed by histo-blood group ABO system transferase: 113484656.
- Type II A antigen <=> IV2Fuc-nLc4Cer. UDP-N-acetyl-D-galactosamine + IV2Fuc-nLc4Cer <=> UDP + Type II A antigen (R06187, EC 2.4.1.40). Catalysed by histo-blood group ABO system transferase: 113484656.
- Type IIIH glycolipid <=> Type IIIA glycolipid. UDP-N-acetyl-D-galactosamine + Type IIIH glycolipid <=> UDP + Type IIIA glycolipid (R06197, EC 2.4.1.40). Catalysed by histo-blood group ABO system transferase: 113484656.
- 20-HETE <=> Arachidonate. Arachidonate + [Reduced NADPH---hemoprotein reductase] + Oxygen <=> 20-HETE + [Oxidized NADPH---hemoprotein reductase] + H2O (R07041, EC 1.14.14.80). Catalysed by long-chain fatty acid omega-monooxygenase: 113479675.
- 11H-14,15-EETA <=> 15(S)-HPETE. 15(S)-HPETE <=> 11H-14,15-EETA (R07043, EC 1.14.14.1). Catalysed by cytochrome P450 family 2 subfamily C: 113481765, 113486792.
- 15(S)-HPETE <=> 15H-11,12-EETA (R07042, EC 1.14.14.1). Catalysed by cytochrome P450 family 2 subfamily C: 113481765, 113486792.
- 19(S)-HETE <=> Arachidonate. Arachidonate + [Reduced NADPH---hemoprotein reductase] + Oxygen <=> 19(S)-HETE + [Oxidized NADPH---hemoprotein reductase] + H2O (R07046, EC 1.14.14.80). Catalysed by long-chain fatty acid omega-monooxygenase: 113479675.
- 9(10)-EpOME <=> Linoleate. Linoleate + Oxygen + NADPH + H+ <=> 9(10)-EpOME + NADP+ + H2O (R07055, EC 1.14.14.1). Catalysed by cytochrome P450 family 2 subfamily C: 113481765, 113486792; cytochrome P450 family 3 subfamily A: 113485635, 113485844.
- 12(13)-EpOME <=> Linoleate. Linoleate + Oxygen + NADPH + H+ <=> 12(13)-EpOME + NADP+ + H2O (R07056, EC 1.14.14.1). Catalysed by cytochrome P450 family 2 subfamily C: 113481765, 113486792; cytochrome P450 family 3 subfamily A: 113485635, 113485844.
- 1-(1-Alkenyl)-sn-glycero-3-phosphoethanolamine <=> O-1-Alk-1-enyl-2-acyl-sn-glycero-3-phosphoethanolamine. O-1-Alk-1-enyl-2-acyl-sn-glycero-3-phosphoethanolamine + H2O <=> 1-(1-Alkenyl)-sn-glycero-3-phosphoethanolamine + Carboxylate (R07379, EC 3.1.1.4). Catalysed by secretory phospholipase A2: 113477123, PLA2G12A, PLA2G12B, PLA2G10, PLA2G1B, PROCA1, 113487842, 113487843, 113487844, 113487873; phospholipase B1, membrane-associated: PLB1; cytosolic phospholipase A2: 113480509, 113480512, 113480580, 113480581, 113480582, 113480583, 113480584, 113480746, PLA2G4F, PLA2G4A, PLA2G4C; calcium-independent phospholipase A2: PLA2G6.
- 1-(1-Alkenyl)-sn-glycero-3-phosphoethanolamine <=> 1-(1-Alkenyl)-sn-glycerol. 1-(1-Alkenyl)-sn-glycero-3-phosphoethanolamine + H2O <=> 1-(1-Alkenyl)-sn-glycerol + Ethanolamine phosphate (R07380, EC 3.1.4.-). Catalysed by ectonucleotide pyrophosphatase/phosphodiesterase family member 6: ENPP6 (113479335).
- 1-(1-Alkenyl)-sn-glycero-3-phosphoethanolamine <=> 1-(1-Alkenyl)-sn-glycero-3-phosphate. 1-(1-Alkenyl)-sn-glycero-3-phosphoethanolamine + H2O <=> 1-(1-Alkenyl)-sn-glycero-3-phosphate + Ethanolamine (R07388, EC 3.1.4.39). Catalysed by ectonucleotide pyrophosphatase/phosphodiesterase family member 2: ENPP2 (113477054); lysophospholipase D: GDPD1 (113487219).
- 4-Fluoromuconolactone <=> 2-Maleylacetate. 4-Fluoromuconolactone + H2O <=> 2-Maleylacetate + Hydrofluoric acid (R08121, EC 3.1.1.45). Catalysed by carboxymethylenebutenolidase: 113477210.
- 9-cis-Retinal <=> 9-cis-Retinoic acid. 9-cis-Retinal + Oxygen + H2O <=> 9-cis-Retinoic acid + Hydrogen peroxide (R08384, EC 1.2.3.1). Catalysed by aldehyde oxidase: 113480959.
- 9-cis-Retinal <=> 9-cis-Retinoic acid. 9-cis-Retinal + NAD+ + H2O <=> 9-cis-Retinoic acid + NADH + H+ (R08385, EC 1.2.1.36). Catalysed by retinal dehydrogenase: ALDH1A3, ALDH1A2, ALDH1A1.
- 9-cis-Retinol <=> 9-cis-Retinal. 9-cis-Retinol + NADP+ <=> 9-cis-Retinal + NADPH + H+ (R08383, EC 1.1.1.-). Catalysed by retinol dehydrogenase 12: 113480412.
- Allopregnanolone <=> 5alpha-Pregnane-3alpha,17alpha-diol-20-one. Allopregnanolone + [Reduced NADPH---hemoprotein reductase] + Oxygen <=> 5alpha-Pregnane-3alpha,17alpha-diol-20-one + [Oxidized NADPH---hemoprotein reductase] + H2O (R13213, EC 1.14.14.19). Catalysed by steroid 17alpha-monooxygenase / 17alpha-hydroxyprogesterone deacetylase: 113481735.
- N-Acetyl-D-galactosamine <=> N-Acetyl-alpha-D-galactosamine 1-phosphate. N-Acetyl-D-galactosamine + ATP <=> N-Acetyl-alpha-D-galactosamine 1-phosphate + ADP (R08967, EC 2.7.1.157). Catalysed by N-acetylgalactosamine kinase: GALK2 (113484139).
- Links Long-chain acyl-CoA and CoA. Long-chain acyl-CoA + H2O <=> Long-chain fatty acid + CoA (R09450, EC 3.1.2.2). Catalysed by acyl-coenzyme A thioesterase 1/2/4: 113480343; acyl-coenzyme A thioesterase 7: ACOT7.
- Phosphatidylinositol-3,4,5-trisphosphate <=> 1-Phosphatidyl-1D-myo-inositol 3,4-bisphosphate. Phosphatidylinositol-3,4,5-trisphosphate + H2O <=> 1-Phosphatidyl-1D-myo-inositol 3,4-bisphosphate + Orthophosphate (R09827, EC 3.1.3.36, 3.1.3.86). Catalysed by inositol polyphosphate 5-phosphatase INPP5B/F: OCRL, INPP5B; phosphatidylinositol-3,4,5-trisphosphate 5-phosphatase 1: INPP5D (113483695); inositol polyphosphate 5-phosphatase INPP5E: INPP5E; synaptojanin: SYNJ2, SYNJ1.
- Leukotriene C4 <=> Leukotriene D4. Leukotriene C4 + H2O <=> Leukotriene D4 + L-Glutamate (R09875, EC 3.4.19.14). Catalysed by gamma-glutamyltranspeptidase / glutathione hydrolase / leukotriene-C4 hydrolase: GGT1, GGT5.
- 2,3-Epoxymenaquinone <=> Menaquinone. 2,3-Epoxymenaquinone + Dithiothreitol <=> Menaquinone + Oxidized dithiothreitol + H2O (R09992, EC 1.17.4.4). Catalysed by vitamin-K-epoxide reductase (warfarin-sensitive): VKORC1L1.
- N-Acetylaspartylglutamylglutamate <=> N-Acetylaspartylglutamate. N-Acetylaspartylglutamylglutamate + H2O <=> N-Acetylaspartylglutamate + L-Glutamate (R10688, EC 3.4.17.21). Catalysed by glutamate carboxypeptidase II (folate hydrolase 1): 113476470.
- N-Acetylaspartylglutamate <=> N-Acetyl-L-aspartate. ATP + N-Acetyl-L-aspartate + L-Glutamate <=> ADP + Orthophosphate + N-Acetylaspartylglutamate (R10678, EC 6.3.2.41). Catalysed by beta-citrylglutamate/N-acetylaspartylglutamate synthase: RIMKLB.
- N-Acetylaspartylglutamate <=> N-Acetyl-L-aspartate. N-Acetylaspartylglutamate + H2O <=> N-Acetyl-L-aspartate + L-Glutamate (R10687, EC 3.4.17.21). Catalysed by glutamate carboxypeptidase II (folate hydrolase 1): 113476470.
- Very-long-chain (3R)-3-hydroxyacyl-CoA <=> Very-long-chain 3-oxoacyl-CoA. Very-long-chain (3R)-3-hydroxyacyl-CoA + NADP+ <=> Very-long-chain 3-oxoacyl-CoA + NADPH + H+ (R10826, EC 1.1.1.330). Catalysed by 17beta-estradiol 17-dehydrogenase / very-long-chain 3-oxoacyl-CoA reductase: HSD17B12.
- Very-long-chain (3R)-3-hydroxyacyl-CoA <=> Very-long-chain trans-2,3-dehydroacyl-CoA. Very-long-chain (3R)-3-hydroxyacyl-CoA <=> Very-long-chain trans-2,3-dehydroacyl-CoA + H2O (R10827, EC 4.2.1.134). Catalysed by very-long-chain (3R)-3-hydroxyacyl-CoA dehydratase: HACD1 (113476743), HACD2 (113481992), HACD3 (113483772), HACD4 (113490156).
- 1-Phosphatidyl-1D-myo-inositol 3,5-bisphosphate <=> 1-Phosphatidyl-1D-myo-inositol 5-phosphate. 1-Phosphatidyl-1D-myo-inositol 3,5-bisphosphate + H2O <=> 1-Phosphatidyl-1D-myo-inositol 5-phosphate + Orthophosphate (R10928, EC 3.1.3.95). Catalysed by myotubularin: MTM1; myotubularin-related protein 1/2: MTMR2 (113478923), MTMR1 (113480083); myotubularin-related protein 3/4: MTMR3 (113485970), MTMR4 (113487122); myotubularin-related protein 6/7/8: MTMR7 (113479155), MTMR8 (113479979), MTMR6 (113485510); myotubularin-related protein 14: MTMR14 (113484741).
- 1-Phosphatidyl-1D-myo-inositol 5-phosphate <=> 1-Phosphatidyl-D-myo-inositol 4,5-bisphosphate. ATP + 1-Phosphatidyl-1D-myo-inositol 5-phosphate <=> ADP + 1-Phosphatidyl-D-myo-inositol 4,5-bisphosphate (R05803, EC 2.7.1.149). Catalysed by 1-phosphatidylinositol-5-phosphate 4-kinase: PIP4K2A (113476848), PIP4K2B (113489142).
- (S)-2-Aminobutanoate <=> 2-Oxobutanoate. (S)-2-Aminobutanoate + 2-Oxoglutarate <=> 2-Oxobutanoate + L-Glutamate (R10991, EC 2.6.1.42). Catalysed by branched-chain amino acid aminotransferase: BCAT1.
- (S)-2-Aminobutanoate <=> 2-Oxobutanoate. L-Alanine + 2-Oxobutanoate <=> Pyruvate + (S)-2-Aminobutanoate (R10992, EC 2.6.1.44). Catalysed by alanine-glyoxylate transaminase / (R)-3-amino-2-methylpropionate-pyruvate transaminase: AGXT2.
- (S)-2-Aminobutanoate <=> gamma-L-Glutamyl-L-2-aminobutyrate. ATP + L-Glutamate + (S)-2-Aminobutanoate <=> ADP + Orthophosphate + gamma-L-Glutamyl-L-2-aminobutyrate (R10993, EC 6.3.2.2). Catalysed by glutamate---cysteine ligase catalytic subunit: GCLC; glutamate---cysteine ligase regulatory subunit: GCLM.
- gamma-L-Glutamyl-L-2-aminobutyrate <=> Ophthalmate. ATP + gamma-L-Glutamyl-L-2-aminobutyrate + Glycine <=> ADP + Orthophosphate + Ophthalmate (R10994, EC 6.3.2.3). Catalysed by glutathione synthase: GSS.
- 1-Phosphatidyl-1D-myo-inositol 3,5-bisphosphate <=> 1-Phosphatidyl-1D-myo-inositol 3-phosphate. 1-Phosphatidyl-1D-myo-inositol 3,5-bisphosphate + H2O <=> 1-Phosphatidyl-1D-myo-inositol 3-phosphate + Orthophosphate (R12124, EC 3.1.3.-). Catalysed by phosphatidylinositol 3,5-bisphosphate 5-phosphatase: FIG4 (113477703).
- Polyprenol <=> Dolichol. Dolichol + NADP+ <=> Polyprenol + NADPH + H+ (R12299, EC 1.3.1.94). Catalysed by 3-oxo-5-alpha-steroid 4-dehydrogenase 3 / polyprenol reductase: SRD5A3.
- Dolichol <=> Dolichyl phosphate. CTP + Dolichol <=> CDP + Dolichyl phosphate (R01018, EC 2.7.1.108). Catalysed by dolichol kinase: DOLK (113486377).
- Dolichol <=> Dolichal. Dolichol + NADP+ <=> Dolichal + NADPH + H+ (R13403, EC 1.1.1.441). Catalysed by polyprenol dehydrogenase [NAD(P)H]: DHRSX (113485220).
- Dolichal <=> ditrans,polycis-Polyprenal. Dolichal + NADP+ <=> ditrans,polycis-Polyprenal + NADPH + H+ (R13444, EC 1.3.1.94). Catalysed by 3-oxo-5-alpha-steroid 4-dehydrogenase 3 / polyprenol reductase: SRD5A3.
- C22972 <=> C22966 + Hexadecanoic acid. C22972 + H2O <=> C22966 + Hexadecanoic acid (R12687, EC 3.-.-.-). Catalysed by GPI inositol-deacylase: PGAP1.
- Globo-H <=> Globo-A. Globo-H + UDP-N-acetyl-D-galactosamine <=> Globo-A + UDP (R13171, EC 2.4.1.40). Catalysed by histo-blood group ABO system transferase: 113484656.
- Globo-H <=> Globo-B. Globo-H + UDP-D-galactose <=> Globo-B + UDP (R13172, EC 2.4.1.37). Catalysed by histo-blood group ABO system transferase: 113484656.
- Type II A antigen <=> III3,IV2Fuca,IV3GalNAca-nLc4-Cer. Type II A antigen + GDP-L-fucose <=> III3,IV2Fuca,IV3GalNAca-nLc4-Cer + GDP (R13173, EC 2.4.1.65). Catalysed by galactoside 3(4)-fucosyltransferase 3: 113489486.
- 5alpha-Pregnane-3,20-dione <=> 5alpha-Pregnan-17alpha-ol-3,20-dione. 5alpha-Pregnane-3,20-dione + [Reduced NADPH---hemoprotein reductase] + Oxygen <=> 5alpha-Pregnan-17alpha-ol-3,20-dione + [Oxidized NADPH---hemoprotein reductase] + H2O (R13212, EC 1.14.14.19). Catalysed by steroid 17alpha-monooxygenase / 17alpha-hydroxyprogesterone deacetylase: 113481735.
- (GlcN)1 (Man)3 (EtN)2 (P)2 (protein)1 (Ino-P)1 <=> (GalNAc)1 (GlcN)1 (Man)3 (EtN)2 (P)2 (protein)1 (Ino-P)1. UDP-N-acetyl-D-galactosamine + G13046 <=> UDP + G13350 (R13390). Catalysed by post-GPI attachment to proteins factor 4: PGAP4 (113490247).
- Polyprenol <=> ditrans,polycis-Polyprenal. Polyprenol + NAD+ <=> ditrans,polycis-Polyprenal + NADH + H+ (R13402, EC 1.1.1.441). Catalysed by polyprenol dehydrogenase [NAD(P)H]: DHRSX.
- 21-Deoxycortisol <=> 11beta-Hydroxyandrost-4-ene-3,17-dione. 21-Deoxycortisol + [Reduced NADPH---hemoprotein reductase] + Oxygen <=> 11beta-Hydroxyandrost-4-ene-3,17-dione + Acetate + [Oxidized NADPH---hemoprotein reductase] + H2O (R13460, EC 1.14.14.32). Catalysed by steroid 17alpha-monooxygenase / 17alpha-hydroxyprogesterone deacetylase: 113481735.
- Acyl-[acyl-carrier protein] + Malonyl-[acyl-carrier protein] <=> 3-Oxoacyl-[acyl-carrier protein] + CO2 + Acyl-carrier protein (R02768, EC 2.3.1.179). Catalysed by 3-oxoacyl-[acyl-carrier-protein] synthase II: OXSM.

## Other genes on the map
- 113484534: ubiquinol-cytochrome c reductase iron-sulfur subunit [K00411; EC 7.1.1.8]
- 113484827: cytochrome b-c1 complex subunit 1, mitochondrial [K00414]
- 113485750: cytochrome b-c1 complex subunit 2, mitochondrial [K00415]
- 113482588: ubiquinol-cytochrome c reductase subunit 6 [K00416]
- 113477216: ubiquinol-cytochrome c reductase subunit 7 [K00417]
- 113485077: ubiquinol-cytochrome c reductase subunit 8 [K00418]
- 113489469: ubiquinol-cytochrome c reductase subunit 10 [K00420]
- SCD5 (113479497): stearoyl-CoA desaturase (Delta-9 desaturase) [K00507; EC 1.14.19.1]
- SCD (113481554): stearoyl-CoA desaturase (Delta-9 desaturase) [K00507; EC 1.14.19.1]
- 113480922: galactosylgalactosylxylosylprotein 3-beta-glucuronosyltransferase 1 [K00735; EC 2.4.1.135]
- B3GAT1 (113488526): galactosylgalactosylxylosylprotein 3-beta-glucuronosyltransferase 1 [K00735; EC 2.4.1.135]
- ST6GAL2 (113481283): beta-galactoside alpha-2,6-sialyltransferase (sialyltransferase 2) [K00779; EC 2.4.3.1]
- ATP4B (113483761): H+/K+-exchanging ATPase subunit beta [K01543; EC 7.2.2.19]
- 113488438: non-gastric H+/K+-exchanging ATPase [K01544; EC 7.2.2.19]
- GLCE (113484044): heparosan-N-sulfate-glucuronate 5-epimerase [K01793; EC 5.1.3.17]
- ATP5PB (113488799): F-type H+-transporting ATPase subunit b [K02127]
- ATP5MC3 (113482337): F-type H+-transporting ATPase subunit c [K02128]
- ATP5MC1 (113489249): F-type H+-transporting ATPase subunit c [K02128]
- 113490450: F-type H+-transporting ATPase subunit c [K02128]
- ATP5ME (113490041): F-type H+-transporting ATPase subunit e [K02129]
- ATP5MF (113485473): F-type H+-transporting ATPase subunit f [K02130]
- ATP5PF (113480803): F-type H+-transporting ATPase subunit 6 [K02131]
- ATP5F1A (113489591): F-type H+-transporting ATPase subunit alpha [K02132]
- ATP5F1E (113487547): F-type H+-transporting ATPase subunit epsilon [K02135]
- ATP5F1C (113490785): F-type H+-transporting ATPase subunit gamma [K02136]
- ATP5PO (113479004): F-type H+-transporting ATPase subunit O [K02137]
- ATP5PD (113486740): F-type H+-transporting ATPase subunit d [K02138]
- ATP6V1H (113476637): V-type proton ATPase subunit H [K02144]
- ATP6V1A (113477758): V-type proton ATPase catalytic subunit A [K02145; EC 7.1.2.2]
- ATP6V0D2 (113477328): V-type H+-transporting ATPase subunit d [K02146]
- ATP6V0D1 (113484376): V-type H+-transporting ATPase subunit d [K02146]
- ATP6V1B2 (113488041): V-type proton ATPase subunit B, brain isoform [K02147]
- ATP6V1C1 (113476511): V-type proton ATPase subunit C 1 [K02148]
- ATP6V1C2 (113477626): V-type proton ATPase subunit C 2 [K02148]
- ATP6V1D (113480814): V-type proton ATPase subunit D [K02149]
- ATP6V1E1 (113488370): V-type proton ATPase subunit E 1 [K02150]
- ATP6V1G3 (113482982): V-type proton ATPase subunit G 3 [K02152]
- ATP6V1G1 (113486542): V-type proton ATPase subunit G 1 [K02152]
- ATP6V0E1 (113485409): V-type H+-transporting ATPase subunit e [K02153]
- 113480940: V-type H+-transporting ATPase subunit a [K02154]
- ATP6V0A2 (113486147): V-type H+-transporting ATPase subunit a [K02154]
- ATP6V0A1 (113489072): V-type H+-transporting ATPase subunit a [K02154]
- ATP6V0A4 (113489892): V-type H+-transporting ATPase subunit a [K02154]
- ATP6V0C (113485891): V-type H+-transporting ATPase 16kDa proteolipid subunit [K02155]
- 113486897: cytochrome c oxidase assembly protein COX11, mitochondrial [K02258]
- 113483493: cytochrome c oxidase copper chaperone [K02260]
- 113484461: cytochrome c oxidase subunit 4 [K02263]
- 113483866: cytochrome c oxidase subunit 5a [K02264]
- 113486196: cytochrome c oxidase subunit 6a [K02266]
- 113476237: cytochrome c oxidase subunit 6c [K02268]
- 113479994: cytochrome c oxidase subunit 7b [K02271]
- 113490297: cytochrome c oxidase subunit 7c [K02272]
- GNPDA2 (113479013): glucosamine-6-phosphate deaminase [K02564; EC 3.5.99.6]
- GNPDA1 (113485298): glucosamine-6-phosphate deaminase [K02564; EC 3.5.99.6]
- NDST1 (113485258): heparan sulfate N-deacetylase/N-sulfotransferase NDST1 [K02576; EC 3.5.1.-, 2.8.2.8]
- NDST2 (113481516): heparan sulfate N-deacetylase/N-sulfotransferase NDST2 [K02577; EC 3.5.1.-, 2.8.2.8]
- 113479759: heparan sulfate N-deacetylase/N-sulfotransferase NDST3 [K02578; EC 3.5.1.-, 2.8.2.8]
- NDST4 (113479824): heparan sulfate N-deacetylase/N-sulfotransferase NDST4 [K02579; EC 3.5.1.-, 2.8.2.8]
- SLC33A1 (113483588): MFS transporter, PAT family, solute carrier family 33 (acetyl-CoA transportor), member 1 [K03372; EC 2.3.1.-]
- ATP6V0B (113483078): V-type H+-transporting ATPase 21kDa proteolipid subunit [K03661]
- ATP6AP1 (113491208): V-type H+-transporting ATPase S1 subunit [K03662]
- ST3GAL6 (113491567): N-acetyllactosaminide alpha-2,3-sialyltransferase (sialyltransferase 10) [K03792; EC 2.4.3.6]
- NDUFS4 (113489776): NADH dehydrogenase (ubiquinone) Fe-S protein 4 [K03937]
- NDUFS6 (113477358): NADH dehydrogenase (ubiquinone) Fe-S protein 6 [K03939]
- NDUFV3 (113481919): NADH dehydrogenase (ubiquinone) flavoprotein 3 [K03944]
- NDUFA2 (113485433): NADH dehydrogenase (ubiquinone) 1 alpha subcomplex subunit 2 [K03946]
- COXFA4 (113477055): NADH dehydrogenase (ubiquinone) 1 alpha subcomplex subunit 4 [K03948]
- 113490522: NADH dehydrogenase (ubiquinone) 1 alpha subcomplex subunit 4 [K03948]
- NDUFA5 (113491487): NADH dehydrogenase (ubiquinone) 1 alpha subcomplex subunit 5 [K03949]
- NDUFA6 (113491576): NADH dehydrogenase (ubiquinone) 1 alpha subcomplex subunit 6 [K03950]
- NDUFA7 (113489432): NADH dehydrogenase (ubiquinone) 1 alpha subcomplex subunit 7 [K03951]
- NDUFA8 (113486577): NADH dehydrogenase (ubiquinone) 1 alpha subcomplex subunit 8 [K03952]
- NDUFA9 (113488859): NADH dehydrogenase (ubiquinone) 1 alpha subcomplex subunit 9 [K03953]
- NDUFA10 (113482211): NADH dehydrogenase (ubiquinone) 1 alpha subcomplex subunit 10 [K03954]
- NDUFA11 (113489437): NADH dehydrogenase (ubiquinone) 1 alpha subcomplex subunit 11 [K03956]
- NDUFB1 (113480889): NADH dehydrogenase (ubiquinone) 1 beta subcomplex subunit 1 [K03957]
- NDUFB3 (113482559): NADH dehydrogenase (ubiquinone) 1 beta subcomplex subunit 3 [K03959]
- NDUFB4 (113479303): NADH dehydrogenase (ubiquinone) 1 beta subcomplex subunit 4 [K03960]
- NDUFB5 (113483322): NADH dehydrogenase (ubiquinone) 1 beta subcomplex subunit 5 [K03961]
- NDUFB6 (113485820): NADH dehydrogenase (ubiquinone) 1 beta subcomplex subunit 6 [K03962]
- NDUFB8 (113481528): NADH dehydrogenase (ubiquinone) 1 beta subcomplex subunit 8 [K03964]
- NDUFB9 (113476370): NADH dehydrogenase (ubiquinone) 1 beta subcomplex subunit 9 [K03965]
- NDUFB10 (113485643): NADH dehydrogenase (ubiquinone) 1 beta subcomplex subunit 10 [K03966]
- NDUFC1 (113479716): NADH dehydrogenase (ubiquinone) 1 subunit C1 [K03967]
- 113481482: NADH dehydrogenase (ubiquinone) 1 subunit C2 [K03968]
- GPAA1 (113490613): GPI-anchor transamidase subunit GAA1 [K05289]
- PIGK (113482837): GPI-anchor transamidase subunit K [K05290]
- PIGS (113487321): GPI-anchor transamidase subunit S [K05291]
- PIGT (113487477): GPI-anchor transamidase subunit T [K05292]
- PIGU (113490652): GPI-anchor transamidase subunit U [K05293]
- 113476288: cytochrome c [K08738]
- B4GALNT3 (113487437): beta-1,4-N-acetylgalactosaminyltransferase 3 [K09656; EC 2.4.1.244]
- B4GALNT4 (113481121): beta-1,4-N-acetylgalactosaminyltransferase 4 [K09657; EC 2.4.1.244]
- CHST8 (113484272): carbohydrate 4-sulfotransferase 8 [K09672; EC 2.8.2.-]
- CHST9 (113477297): carbohydrate 4-sulfotransferase 9 [K09673; EC 2.8.2.-]
- 113480693: carbohydrate 4-sulfotransferase 9 [K09673; EC 2.8.2.-]
- CHST10 (113477885): carbohydrate 3-sulfotransferase 10 [K09674; EC 2.8.2.-]
- NDUFA12 (113491420): NADH dehydrogenase (ubiquinone) 1 alpha subcomplex subunit 12 [K11352]
- PDHX (113481162): dihydrolipoamide dehydrogenase-binding protein of pyruvate dehydrogenase complex [K13997]
- PFKFB2 (113488839): 6-phosphofructo-2-kinase / fructose-2,6-biphosphatase 2 [K19029; EC 2.7.1.105, 3.1.3.46]
- PFKFB4 (113484722): 6-phosphofructo-2-kinase / fructose-2,6-biphosphatase 4 [K19030; EC 2.7.1.105, 3.1.3.46]

The pathway described above: Metabolic pathways - Athene cunicularia (burrowing owl)
KEGG pathway acun01100

## Modules complete in this genome
- Steroid hormone biosynthesis, cholesterol => pregnenolone => progesterone (M00107)
- C19/C18-Steroid hormone biosynthesis, pregnenolone => androstenedione => estrone (M00110)
- Serine biosynthesis, glycerate-3P => serine (M00020)
- GABA (gamma-Aminobutyrate) shunt (M00027)
- Thyroid hormone biosynthesis, tyrosine => triiodothyronine/thyroxine (M00043)
- Urea cycle (M00029)
- Ubiquinone biosynthesis, eukaryotes, 4-hydroxybenzoate + polyprenyl-PP => ubiquinone (M00128)
- Ascorbate biosynthesis, animals, glucose-1P => ascorbate (M00129)
- Pyrimidine degradation, uracil => beta-alanine, thymine => 3-aminoisobutanoate (M00046)
- Adenine ribonucleotide biosynthesis, IMP => ADP,ATP (M00049)
- Guanine ribonucleotide biosynthesis, IMP => GDP,GTP (M00050)
- Pyrimidine ribonucleotide biosynthesis, UMP => UDP/UTP,CDP/CTP (M00052)
- Inositol phosphate metabolism, PI=> PIP2 => Ins(1,4,5)P3 => Ins(1,3,4,5)P4 (M00130)
- Inositol phosphate metabolism, Ins(1,3,4)P3 => phytate (M00132)
- Polyamine biosynthesis, arginine => ornithine => putrescine (M00134)
- Deoxyribonucleotide biosynthesis, ADP/GDP/CDP/UDP => dATP/dGTP/dCTP/dUTP (M00053)
- beta-Oxidation, acyl-CoA synthesis (M00086)
- GABA biosynthesis, eukaryotes, putrescine => GABA (M00135)
- GPI-anchor biosynthesis, core oligosaccharide (M00065)
- Lactosylceramide biosynthesis (M00066)
- C1-unit interconversion, eukaryotes (M00141)
- N-glycan precursor biosynthesis (M00055)
- Glycosaminoglycan biosynthesis, chondroitin sulfate backbone (M00058)
- Glycosaminoglycan biosynthesis, heparan sulfate backbone (M00059)
- Melatonin biosynthesis, animals, tryptophan => serotonin => melatonin (M00037)
- Tyrosine degradation, tyrosine => homogentisate (M00044)
- Histidine degradation, histidine => N-formiminoglutamate => glutamate (M00045)
- Creatine pathway (M00047)
- Succinate dehydrogenase (ubiquinone) (M00148)
- Citrate cycle, second carbon oxidation, 2-oxoglutarate => oxaloacetate (M00011)
- Glycolysis, core module involving three-carbon compounds (M00002)
- Gluconeogenesis, oxaloacetate => fructose-6P (M00003)
- Pentose phosphate pathway (Pentose phosphate cycle) (M00004)
- PRPP biosynthesis, ribose-5P => PRPP (M00005)
- Pentose phosphate pathway, oxidative phase, glucose-6P => ribulose-5P (M00006)
- Glycolysis (Embden-Meyerhof pathway), glucose => pyruvate (M00001)
- Glutathione biosynthesis, glutamate => glutathione (M00118)
- Fatty acid elongation in endoplasmic reticulum (M00415)
- Pentose phosphate pathway, non-oxidative phase, fructose-6P => ribose-5P (M00007)
- Glucuronate pathway (uronate pathway) (M00014)
- Proline biosynthesis, glutamate => proline (M00015)
- Acylglycerol degradation (M00098)
- Sphingosine biosynthesis (M00099)
- Sphingosine degradation (M00100)
- Propanoyl-CoA metabolism, propanoyl-CoA => succinyl-CoA (M00741)
- UDP-Glc biosynthesis, Glc => UDP-Glc (M00549)
- Betaine biosynthesis, choline => betaine (M00555)
- Glycine cleavage system (M00621)
- Galactose degradation, Leloir pathway, galactose => alpha-D-glucose-1P (M00632)
- UDP-Gal biosynthesis, Gal => UDP-Gal (M00554)
- Sulfoglycolipids biosynthesis, ceramide/1-alkyl-2-acylglycerol => sulfatide/seminolipid (M00067)
- Glycosphingolipid biosynthesis, ganglio series, LacCer => GT3 (M00069)
- Glycosphingolipid biosynthesis, lacto-series, LacCer => Lc4Cer (M00070)
- Glycosphingolipid biosynthesis, neolacto-series, LacCer => nLc4Cer (M00071)
- N-glycan biosynthesis, complex type (M00075)
- Dermatan sulfate degradation (M00076)
- Chondroitin sulfate degradation (M00077)
- Keratan sulfate degradation (M00079)
- Fatty acid biosynthesis, initiation (M00082)
- Fatty acid biosynthesis, elongation (M00083)
- Pyruvate oxidation, pyruvate => acetyl-CoA (M00307)
- Fatty acid elongation in mitochondria (M00085)
- beta-Oxidation (M00087)
- Triacylglycerol biosynthesis (M00089)
- Phosphatidylcholine (PC) biosynthesis, choline => PC (M00090)
- Phosphatidylcholine (PC) biosynthesis, PE => PC (M00091)
- Phosphatidylethanolamine (PE) biosynthesis, ethanolamine => PE (M00092)
- Ceramide biosynthesis (M00094)
- beta-Oxidation, peroxisome, VLCFA (M00861)
- Tetrahydrobiopterin biosynthesis, GTP => BH4 (M00842)
- Arginine biosynthesis, ornithine => arginine (M00844)
- Glycogen degradation, glycogen => glucose-6P (M00855)
- Glycogen biosynthesis, glucose-1P => glycogen/starch (M00854)
- Molybdenum cofactor biosynthesis, GTP => molybdenum cofactor (M00880)
- UDP-GlcNAc biosynthesis, eukaryotes, Fru-6P => UDP-GlcNAc (M00892)
- beta-Oxidation, peroxisome, tri/dihydroxycholestanoyl-CoA => choloyl/chenodeoxycholoyl-CoA (M00862)
- Proline metabolism (M00972)
- Guanine ribonucleotide degradation, GMP => Urate (M00959)
- CMP-Neu5Ac/Neu5Gc biosynthesis, animals, UDP-GlcNAc => CMP-Neu5Ac => CMP-Neu5Gc (M00955)
- Betaine metabolism, animals, betaine => glycine (M00974)
- Adenine ribonucleotide degradation, AMP => Urate (M00958)
- GDP-L-Fuc biosynthesis, GDP-Man => GDP-L-Fuc (M01016)
- GDP-Man biosynthesis, Man => GDP-Man (M01015)
- GDP-L-Fuc biosynthesis, L-Fuc => GDP-L-Fuc (M01001)
- GDP-Man biosynthesis, Fru-6P => GDP-Man (M01000)
- C19-Steroid hormone biosynthesis, pregnenolone => testosterone => dihydrotestosterone (M00976)

## Related pathways
- Glycolysis / Gluconeogenesis; Citrate cycle (TCA cycle); Pentose phosphate pathway; Pentose and glucuronate interconversions; Fructose and mannose metabolism; Galactose metabolism; Ascorbate and aldarate metabolism; Fatty acid biosynthesis; Fatty acid elongation; Fatty acid degradation; Steroid biosynthesis; Primary bile acid biosynthesis; Ubiquinone and other terpenoid-quinone biosynthesis; Steroid hormone biosynthesis; Oxidative phosphorylation; Arginine biosynthesis; Purine metabolism; Caffeine metabolism; Pyrimidine metabolism; Alanine, aspartate and glutamate metabolism; Glycine, serine and threonine metabolism; Cysteine and methionine metabolism; Valine, leucine and isoleucine degradation; Valine, leucine and isoleucine biosynthesis; Lysine degradation; Arginine and proline metabolism; Histidine metabolism; Tyrosine metabolism; Phenylalanine metabolism; Tryptophan metabolism; Phenylalanine, tyrosine and tryptophan biosynthesis; beta-Alanine metabolism; Taurine and hypotaurine metabolism; Phosphonate and phosphinate metabolism; Selenocompound metabolism; D-Amino acid metabolism; Glutathione metabolism; Starch and sucrose metabolism; N-Glycan biosynthesis; Other glycan degradation; Mucin type O-glycan biosynthesis; Various types of N-glycan biosynthesis; Other types of O-glycan biosynthesis; Mannose type O-glycan biosynthesis; Amino sugar and nucleotide sugar metabolism; Glycosaminoglycan degradation; Glycosaminoglycan biosynthesis - chondroitin sulfate / dermatan sulfate; Glycosaminoglycan biosynthesis - keratan sulfate; Glycosaminoglycan biosynthesis - heparan sulfate / heparin; Glycerolipid metabolism; Inositol phosphate metabolism; Glycosylphosphatidylinositol (GPI)-anchor biosynthesis; Glycerophospholipid metabolism; Ether lipid metabolism; Arachidonic acid metabolism; Linoleic acid metabolism; alpha-Linolenic acid metabolism; Sphingolipid metabolism; Glycosphingolipid biosynthesis - lacto and neolacto series; Glycosphingolipid biosynthesis - globo and isoglobo series; Glycosphingolipid biosynthesis - ganglio series; Pyruvate metabolism; Glyoxylate and dicarboxylate metabolism; Propanoate metabolism; Butanoate metabolism; One carbon pool by folate; Thiamine metabolism; Riboflavin metabolism; Vitamin B6 metabolism; Nicotinate and nicotinamide metabolism; Pantothenate and CoA biosynthesis; Biotin metabolism; Lipoic acid metabolism; Folate biosynthesis; Retinol metabolism; Porphyrin metabolism; Terpenoid backbone biosynthesis; Nitrogen metabolism; Sulfur metabolism; Metabolism of xenobiotics by cytochrome P450; Drug metabolism - cytochrome P450; Drug metabolism - other enzymes; Biosynthesis of unsaturated fatty acids
